bin_169 (David-Lee86/min-com-choc): pyrimidine deoxyribonucleosides salvage
Organism: an organism or community that the file does not name
5 reactions and 6 genes.

1. ATP:deoxycitidine 5'-phosphotransferase
   2'-deoxycytidine + a nucleoside triphosphate -> dCMP + a nucleoside diphosphate + H+  (cytosol)

2. Deoxycytidine aminohydrolase
   H+ + H2O + 2'-deoxycytidine -> 2'-deoxyuridine + ammonium  (cytosol)
   Genes: (bin_169_contig22_324282_325049_-) or (bin_169_contig75_8931_9827_+) or (bin_169_contig22_323783_324178_-)

3. ATP:deoxyuridine 5'-phosphotransferase
   2'-deoxyuridine + ATP -> H+ + dUMP + ADP  (cytosol)
   Genes: bin_169_contig70_27438_28106_+

4. 5,10-Methylenetetrahydrofolate:dUMP C-methyltransferase
   a 5,10-methylenetetrahydrofolate + dUMP -> dTMP + a 7,8-dihydrofolate  (cytosol)
   Genes: (bin_169_contig47_5121_5738_-) or (bin_169_contig53_7655_8449_-)

5. ATP:thymidine 5'-phosphotransferase
   thymidine + ATP -> H+ + dTMP + ADP  (cytosol)
   Genes: bin_169_contig70_27438_28106_+